modelSCE_BGL (edkerk/pcSecYeastSpecies): Reactions with no subsystem (part 92 of 132)
Organism: Saccharomyces cerevisiae S288C
21256 reactions and 874 genes.

18139. r_YCR075C_peptide_translation
   1046 H2O + 523 ATP + 523 GTP + 10 Ala-tRNA(Ala) + 10 Arg-tRNA(Arg) + 12 Asn-tRNA(Asn) + 12 Asp-tRNA(Asp) + 5 Cys-tRNA(Cys) + 10 Gln-tRNA(Gln) + 2 Glu-tRNA(Glu) + 15 Gly-tRNA(Gly) + 6 His-tRNA(His) + 20 Ile-tRNA(Ile) + 33 Leu-tRNA(Leu) + 9 Lys-tRNA(Lys) + 13 Met-tRNA(Met) + 17 Phe-tRNA(Phe) + 8 Pro-tRNA(Pro) + 24 Ser-tRNA(Ser) + 14 Thr-tRNA(Thr) + 10 Trp-tRNA(Trp) + 14 Tyr-tRNA(Tyr) + 17 Val-tRNA(Val) => 1046 H+ + 1046 phosphate + 523 ADP + 523 GDP + 10 tRNA(Ala) + 10 tRNA(Arg) + 12 tRNA(Asn) + 12 tRNA(Asp) + 5 tRNA(Cys) + 10 tRNA(Gln) + 2 tRNA(Glu) + 15 tRNA(Gly) + 6 tRNA(His) + 20 tRNA(Ile) + 33 tRNA(Leu) + 9 tRNA(Lys) + 13 tRNA(Met) + 17 tRNA(Phe) + 8 tRNA(Pro) + 24 tRNA(Ser) + 14 tRNA(Thr) + 10 tRNA(Trp) + 14 tRNA(Tyr) + 17 tRNA(Val) + YCR075C_peptide  (cytoplasm)

18140. r_YCR083W_peptide_translation
   514 H2O + 257 ATP + 257 GTP + 7 Ala-tRNA(Ala) + 5 Arg-tRNA(Arg) + 4 Asn-tRNA(Asn) + 8 Asp-tRNA(Asp) + 4 Cys-tRNA(Cys) + 5 Gln-tRNA(Gln) + 5 Glu-tRNA(Glu) + 6 Gly-tRNA(Gly) + His-tRNA(His) + 10 Ile-tRNA(Ile) + 12 Leu-tRNA(Leu) + 13 Lys-tRNA(Lys) + 7 Met-tRNA(Met) + 6 Phe-tRNA(Phe) + 8 Pro-tRNA(Pro) + 5 Ser-tRNA(Ser) + 9 Thr-tRNA(Thr) + Trp-tRNA(Trp) + 4 Tyr-tRNA(Tyr) + 8 Val-tRNA(Val) => 514 H+ + 514 phosphate + 257 ADP + 257 GDP + 7 tRNA(Ala) + 5 tRNA(Arg) + 4 tRNA(Asn) + 8 tRNA(Asp) + 4 tRNA(Cys) + 5 tRNA(Gln) + 5 tRNA(Glu) + 6 tRNA(Gly) + tRNA(His) + 10 tRNA(Ile) + 12 tRNA(Leu) + 13 tRNA(Lys) + 7 tRNA(Met) + 6 tRNA(Phe) + 8 tRNA(Pro) + 5 tRNA(Ser) + 9 tRNA(Thr) + tRNA(Trp) + 4 tRNA(Tyr) + 8 tRNA(Val) + YCR083W_peptide  (cytoplasm)

18141. r_YCR098C_peptide_translation
   2078 H2O + 1039 ATP + 1039 GTP + 36 Ala-tRNA(Ala) + 20 Arg-tRNA(Arg) + 24 Asn-tRNA(Asn) + 18 Asp-tRNA(Asp) + 9 Cys-tRNA(Cys) + 7 Gln-tRNA(Gln) + 25 Glu-tRNA(Glu) + 48 Gly-tRNA(Gly) + 4 His-tRNA(His) + 49 Ile-tRNA(Ile) + 38 Leu-tRNA(Leu) + 30 Lys-tRNA(Lys) + 18 Met-tRNA(Met) + 32 Phe-tRNA(Phe) + 13 Pro-tRNA(Pro) + 37 Ser-tRNA(Ser) + 37 Thr-tRNA(Thr) + 10 Trp-tRNA(Trp) + 22 Tyr-tRNA(Tyr) + 42 Val-tRNA(Val) => 2078 H+ + 2078 phosphate + 1039 ADP + 1039 GDP + 36 tRNA(Ala) + 20 tRNA(Arg) + 24 tRNA(Asn) + 18 tRNA(Asp) + 9 tRNA(Cys) + 7 tRNA(Gln) + 25 tRNA(Glu) + 48 tRNA(Gly) + 4 tRNA(His) + 49 tRNA(Ile) + 38 tRNA(Leu) + 30 tRNA(Lys) + 18 tRNA(Met) + 32 tRNA(Phe) + 13 tRNA(Pro) + 37 tRNA(Ser) + 37 tRNA(Thr) + 10 tRNA(Trp) + 22 tRNA(Tyr) + 42 tRNA(Val) + YCR098C_peptide  (cytoplasm)

18142. r_YCR105W_peptide_translation
   1450 H2O + 725 ATP + 725 GTP + 21 Ala-tRNA(Ala) + 11 Arg-tRNA(Arg) + 11 Asn-tRNA(Asn) + 18 Asp-tRNA(Asp) + 10 Cys-tRNA(Cys) + 8 Gln-tRNA(Gln) + 23 Glu-tRNA(Glu) + 39 Gly-tRNA(Gly) + 14 His-tRNA(His) + 29 Ile-tRNA(Ile) + 28 Leu-tRNA(Leu) + 29 Lys-tRNA(Lys) + 10 Met-tRNA(Met) + 13 Phe-tRNA(Phe) + 16 Pro-tRNA(Pro) + 29 Ser-tRNA(Ser) + 8 Thr-tRNA(Thr) + 5 Trp-tRNA(Trp) + 9 Tyr-tRNA(Tyr) + 31 Val-tRNA(Val) => 1450 H+ + 1450 phosphate + 725 ADP + 725 GDP + 21 tRNA(Ala) + 11 tRNA(Arg) + 11 tRNA(Asn) + 18 tRNA(Asp) + 10 tRNA(Cys) + 8 tRNA(Gln) + 23 tRNA(Glu) + 39 tRNA(Gly) + 14 tRNA(His) + 29 tRNA(Ile) + 28 tRNA(Leu) + 29 tRNA(Lys) + 10 tRNA(Met) + 13 tRNA(Phe) + 16 tRNA(Pro) + 29 tRNA(Ser) + 8 tRNA(Thr) + 5 tRNA(Trp) + 9 tRNA(Tyr) + 31 tRNA(Val) + YCR105W_peptide  (cytoplasm)

18143. r_YCR107W_peptide_translation
   1458 H2O + 729 ATP + 729 GTP + 29 Ala-tRNA(Ala) + 18 Arg-tRNA(Arg) + 21 Asn-tRNA(Asn) + 21 Asp-tRNA(Asp) + 2 Cys-tRNA(Cys) + 11 Gln-tRNA(Gln) + 25 Glu-tRNA(Glu) + 25 Gly-tRNA(Gly) + 6 His-tRNA(His) + 29 Ile-tRNA(Ile) + 26 Leu-tRNA(Leu) + 26 Lys-tRNA(Lys) + 9 Met-tRNA(Met) + 17 Phe-tRNA(Phe) + 9 Pro-tRNA(Pro) + 34 Ser-tRNA(Ser) + 14 Thr-tRNA(Thr) + 8 Trp-tRNA(Trp) + 14 Tyr-tRNA(Tyr) + 20 Val-tRNA(Val) => 1458 H+ + 1458 phosphate + 729 ADP + 729 GDP + 29 tRNA(Ala) + 18 tRNA(Arg) + 21 tRNA(Asn) + 21 tRNA(Asp) + 2 tRNA(Cys) + 11 tRNA(Gln) + 25 tRNA(Glu) + 25 tRNA(Gly) + 6 tRNA(His) + 29 tRNA(Ile) + 26 tRNA(Leu) + 26 tRNA(Lys) + 9 tRNA(Met) + 17 tRNA(Phe) + 9 tRNA(Pro) + 34 tRNA(Ser) + 14 tRNA(Thr) + 8 tRNA(Trp) + 14 tRNA(Tyr) + 20 tRNA(Val) + YCR107W_peptide  (cytoplasm)

18144. r_YDL004W_peptide_translation
   646 H2O + 323 ATP + 323 GTP + 20 Ala-tRNA(Ala) + 5 Arg-tRNA(Arg) + 8 Asn-tRNA(Asn) + 2 Asp-tRNA(Asp) + Cys-tRNA(Cys) + 8 Gln-tRNA(Gln) + 14 Glu-tRNA(Glu) + 9 Gly-tRNA(Gly) + 2 His-tRNA(His) + 7 Ile-tRNA(Ile) + 17 Leu-tRNA(Leu) + 10 Lys-tRNA(Lys) + 3 Met-tRNA(Met) + 7 Phe-tRNA(Phe) + 6 Pro-tRNA(Pro) + 20 Ser-tRNA(Ser) + 5 Thr-tRNA(Thr) + 2 Tyr-tRNA(Tyr) + 15 Val-tRNA(Val) => 646 H+ + 646 phosphate + 323 ADP + 323 GDP + 20 tRNA(Ala) + 5 tRNA(Arg) + 8 tRNA(Asn) + 2 tRNA(Asp) + tRNA(Cys) + 8 tRNA(Gln) + 14 tRNA(Glu) + 9 tRNA(Gly) + 2 tRNA(His) + 7 tRNA(Ile) + 17 tRNA(Leu) + 10 tRNA(Lys) + 3 tRNA(Met) + 7 tRNA(Phe) + 6 tRNA(Pro) + 20 tRNA(Ser) + 5 tRNA(Thr) + 2 tRNA(Tyr) + 15 tRNA(Val) + YDL004W_peptide  (cytoplasm)

18145. r_YDL015C_peptide_translation
   1246 H2O + 623 ATP + 623 GTP + 13 Ala-tRNA(Ala) + 12 Arg-tRNA(Arg) + 15 Asn-tRNA(Asn) + 12 Asp-tRNA(Asp) + 3 Cys-tRNA(Cys) + 8 Gln-tRNA(Gln) + 10 Glu-tRNA(Glu) + 14 Gly-tRNA(Gly) + 9 His-tRNA(His) + 19 Ile-tRNA(Ile) + 36 Leu-tRNA(Leu) + 25 Lys-tRNA(Lys) + 5 Met-tRNA(Met) + 34 Phe-tRNA(Phe) + 12 Pro-tRNA(Pro) + 23 Ser-tRNA(Ser) + 14 Thr-tRNA(Thr) + 9 Trp-tRNA(Trp) + 19 Tyr-tRNA(Tyr) + 19 Val-tRNA(Val) => 1246 H+ + 1246 phosphate + 623 ADP + 623 GDP + 13 tRNA(Ala) + 12 tRNA(Arg) + 15 tRNA(Asn) + 12 tRNA(Asp) + 3 tRNA(Cys) + 8 tRNA(Gln) + 10 tRNA(Glu) + 14 tRNA(Gly) + 9 tRNA(His) + 19 tRNA(Ile) + 36 tRNA(Leu) + 25 tRNA(Lys) + 5 tRNA(Met) + 34 tRNA(Phe) + 12 tRNA(Pro) + 23 tRNA(Ser) + 14 tRNA(Thr) + 9 tRNA(Trp) + 19 tRNA(Tyr) + 19 tRNA(Val) + YDL015C_peptide  (cytoplasm)

18146. r_YDL022W_peptide_translation
   1570 H2O + 785 ATP + 785 GTP + 32 Ala-tRNA(Ala) + 13 Arg-tRNA(Arg) + 19 Asn-tRNA(Asn) + 17 Asp-tRNA(Asp) + 10 Cys-tRNA(Cys) + 13 Gln-tRNA(Gln) + 33 Glu-tRNA(Glu) + 34 Gly-tRNA(Gly) + 12 His-tRNA(His) + 27 Ile-tRNA(Ile) + 32 Leu-tRNA(Leu) + 22 Lys-tRNA(Lys) + 7 Met-tRNA(Met) + 15 Phe-tRNA(Phe) + 14 Pro-tRNA(Pro) + 24 Ser-tRNA(Ser) + 17 Thr-tRNA(Thr) + 6 Trp-tRNA(Trp) + 10 Tyr-tRNA(Tyr) + 35 Val-tRNA(Val) => 1570 H+ + 1570 phosphate + 785 ADP + 785 GDP + 32 tRNA(Ala) + 13 tRNA(Arg) + 19 tRNA(Asn) + 17 tRNA(Asp) + 10 tRNA(Cys) + 13 tRNA(Gln) + 33 tRNA(Glu) + 34 tRNA(Gly) + 12 tRNA(His) + 27 tRNA(Ile) + 32 tRNA(Leu) + 22 tRNA(Lys) + 7 tRNA(Met) + 15 tRNA(Phe) + 14 tRNA(Pro) + 24 tRNA(Ser) + 17 tRNA(Thr) + 6 tRNA(Trp) + 10 tRNA(Tyr) + 35 tRNA(Val) + YDL022W_peptide  (cytoplasm)

18147. r_YDL024C_peptide_translation
   1878 H2O + 939 ATP + 939 GTP + 31 Ala-tRNA(Ala) + 20 Arg-tRNA(Arg) + 35 Asn-tRNA(Asn) + 26 Asp-tRNA(Asp) + 10 Cys-tRNA(Cys) + 12 Gln-tRNA(Gln) + 28 Glu-tRNA(Glu) + 27 Gly-tRNA(Gly) + 8 His-tRNA(His) + 27 Ile-tRNA(Ile) + 42 Leu-tRNA(Leu) + 23 Lys-tRNA(Lys) + 7 Met-tRNA(Met) + 27 Phe-tRNA(Phe) + 17 Pro-tRNA(Pro) + 46 Ser-tRNA(Ser) + 28 Thr-tRNA(Thr) + 7 Trp-tRNA(Trp) + 29 Tyr-tRNA(Tyr) + 19 Val-tRNA(Val) => 1878 H+ + 1878 phosphate + 939 ADP + 939 GDP + 31 tRNA(Ala) + 20 tRNA(Arg) + 35 tRNA(Asn) + 26 tRNA(Asp) + 10 tRNA(Cys) + 12 tRNA(Gln) + 28 tRNA(Glu) + 27 tRNA(Gly) + 8 tRNA(His) + 27 tRNA(Ile) + 42 tRNA(Leu) + 23 tRNA(Lys) + 7 tRNA(Met) + 27 tRNA(Phe) + 17 tRNA(Pro) + 46 tRNA(Ser) + 28 tRNA(Thr) + 7 tRNA(Trp) + 29 tRNA(Tyr) + 19 tRNA(Val) + YDL024C_peptide  (cytoplasm)

18148. r_YDL040C_peptide_translation
   3422 H2O + 1711 ATP + 1711 GTP + 61 Ala-tRNA(Ala) + 37 Arg-tRNA(Arg) + 47 Asn-tRNA(Asn) + 59 Asp-tRNA(Asp) + 8 Cys-tRNA(Cys) + 36 Gln-tRNA(Gln) + 60 Glu-tRNA(Glu) + 34 Gly-tRNA(Gly) + 12 His-tRNA(His) + 44 Ile-tRNA(Ile) + 99 Leu-tRNA(Leu) + 96 Lys-tRNA(Lys) + 17 Met-tRNA(Met) + 41 Phe-tRNA(Phe) + 29 Pro-tRNA(Pro) + 58 Ser-tRNA(Ser) + 29 Thr-tRNA(Thr) + 8 Trp-tRNA(Trp) + 47 Tyr-tRNA(Tyr) + 33 Val-tRNA(Val) => 3422 H+ + 3422 phosphate + 1711 ADP + 1711 GDP + 61 tRNA(Ala) + 37 tRNA(Arg) + 47 tRNA(Asn) + 59 tRNA(Asp) + 8 tRNA(Cys) + 36 tRNA(Gln) + 60 tRNA(Glu) + 34 tRNA(Gly) + 12 tRNA(His) + 44 tRNA(Ile) + 99 tRNA(Leu) + 96 tRNA(Lys) + 17 tRNA(Met) + 41 tRNA(Phe) + 29 tRNA(Pro) + 58 tRNA(Ser) + 29 tRNA(Thr) + 8 tRNA(Trp) + 47 tRNA(Tyr) + 33 tRNA(Val) + YDL040C_peptide  (cytoplasm)

18149. r_YDL042C_peptide_translation
   2254 H2O + 1127 ATP + 1127 GTP + 29 Ala-tRNA(Ala) + 19 Arg-tRNA(Arg) + 35 Asn-tRNA(Asn) + 34 Asp-tRNA(Asp) + 11 Cys-tRNA(Cys) + 17 Gln-tRNA(Gln) + 26 Glu-tRNA(Glu) + 27 Gly-tRNA(Gly) + 17 His-tRNA(His) + 41 Ile-tRNA(Ile) + 53 Leu-tRNA(Leu) + 49 Lys-tRNA(Lys) + 14 Met-tRNA(Met) + 22 Phe-tRNA(Phe) + 35 Pro-tRNA(Pro) + 42 Ser-tRNA(Ser) + 30 Thr-tRNA(Thr) + 3 Trp-tRNA(Trp) + 22 Tyr-tRNA(Tyr) + 37 Val-tRNA(Val) => 2254 H+ + 2254 phosphate + 1127 ADP + 1127 GDP + 29 tRNA(Ala) + 19 tRNA(Arg) + 35 tRNA(Asn) + 34 tRNA(Asp) + 11 tRNA(Cys) + 17 tRNA(Gln) + 26 tRNA(Glu) + 27 tRNA(Gly) + 17 tRNA(His) + 41 tRNA(Ile) + 53 tRNA(Leu) + 49 tRNA(Lys) + 14 tRNA(Met) + 22 tRNA(Phe) + 35 tRNA(Pro) + 42 tRNA(Ser) + 30 tRNA(Thr) + 3 tRNA(Trp) + 22 tRNA(Tyr) + 37 tRNA(Val) + YDL042C_peptide  (cytoplasm)

18150. r_YDL045C_peptide_translation
   1230 H2O + 615 ATP + 615 GTP + 15 Ala-tRNA(Ala) + 15 Arg-tRNA(Arg) + 17 Asn-tRNA(Asn) + 16 Asp-tRNA(Asp) + 5 Cys-tRNA(Cys) + 14 Gln-tRNA(Gln) + 23 Glu-tRNA(Glu) + 15 Gly-tRNA(Gly) + 7 His-tRNA(His) + 24 Ile-tRNA(Ile) + 30 Leu-tRNA(Leu) + 13 Lys-tRNA(Lys) + 6 Met-tRNA(Met) + 20 Phe-tRNA(Phe) + 15 Pro-tRNA(Pro) + 27 Ser-tRNA(Ser) + 14 Thr-tRNA(Thr) + 7 Trp-tRNA(Trp) + 15 Tyr-tRNA(Tyr) + 9 Val-tRNA(Val) => 1230 H+ + 1230 phosphate + 615 ADP + 615 GDP + 15 tRNA(Ala) + 15 tRNA(Arg) + 17 tRNA(Asn) + 16 tRNA(Asp) + 5 tRNA(Cys) + 14 tRNA(Gln) + 23 tRNA(Glu) + 15 tRNA(Gly) + 7 tRNA(His) + 24 tRNA(Ile) + 30 tRNA(Leu) + 13 tRNA(Lys) + 6 tRNA(Met) + 20 tRNA(Phe) + 15 tRNA(Pro) + 27 tRNA(Ser) + 14 tRNA(Thr) + 7 tRNA(Trp) + 15 tRNA(Tyr) + 9 tRNA(Val) + YDL045C_peptide  (cytoplasm)

18151. r_YDL052C_peptide_translation
   1218 H2O + 609 ATP + 609 GTP + 18 Ala-tRNA(Ala) + 11 Arg-tRNA(Arg) + 14 Asn-tRNA(Asn) + 10 Asp-tRNA(Asp) + 5 Cys-tRNA(Cys) + 9 Gln-tRNA(Gln) + 13 Glu-tRNA(Glu) + 20 Gly-tRNA(Gly) + 7 His-tRNA(His) + 21 Ile-tRNA(Ile) + 30 Leu-tRNA(Leu) + 29 Lys-tRNA(Lys) + 11 Met-tRNA(Met) + 13 Phe-tRNA(Phe) + 15 Pro-tRNA(Pro) + 19 Ser-tRNA(Ser) + 18 Thr-tRNA(Thr) + 3 Trp-tRNA(Trp) + 11 Tyr-tRNA(Tyr) + 27 Val-tRNA(Val) => 1218 H+ + 1218 phosphate + 609 ADP + 609 GDP + 18 tRNA(Ala) + 11 tRNA(Arg) + 14 tRNA(Asn) + 10 tRNA(Asp) + 5 tRNA(Cys) + 9 tRNA(Gln) + 13 tRNA(Glu) + 20 tRNA(Gly) + 7 tRNA(His) + 21 tRNA(Ile) + 30 tRNA(Leu) + 29 tRNA(Lys) + 11 tRNA(Met) + 13 tRNA(Phe) + 15 tRNA(Pro) + 19 tRNA(Ser) + 18 tRNA(Thr) + 3 tRNA(Trp) + 11 tRNA(Tyr) + 27 tRNA(Val) + YDL052C_peptide  (cytoplasm)

18152. r_YDL055C_peptide_translation
   1450 H2O + 725 ATP + 725 GTP + 18 Ala-tRNA(Ala) + 10 Arg-tRNA(Arg) + 19 Asn-tRNA(Asn) + 19 Asp-tRNA(Asp) + 3 Cys-tRNA(Cys) + 5 Gln-tRNA(Gln) + 25 Glu-tRNA(Glu) + 30 Gly-tRNA(Gly) + 6 His-tRNA(His) + 30 Ile-tRNA(Ile) + 34 Leu-tRNA(Leu) + 30 Lys-tRNA(Lys) + 7 Met-tRNA(Met) + 12 Phe-tRNA(Phe) + 22 Pro-tRNA(Pro) + 17 Ser-tRNA(Ser) + 23 Thr-tRNA(Thr) + 3 Trp-tRNA(Trp) + 10 Tyr-tRNA(Tyr) + 39 Val-tRNA(Val) => 1450 H+ + 1450 phosphate + 725 ADP + 725 GDP + 18 tRNA(Ala) + 10 tRNA(Arg) + 19 tRNA(Asn) + 19 tRNA(Asp) + 3 tRNA(Cys) + 5 tRNA(Gln) + 25 tRNA(Glu) + 30 tRNA(Gly) + 6 tRNA(His) + 30 tRNA(Ile) + 34 tRNA(Leu) + 30 tRNA(Lys) + 7 tRNA(Met) + 12 tRNA(Phe) + 22 tRNA(Pro) + 17 tRNA(Ser) + 23 tRNA(Thr) + 3 tRNA(Trp) + 10 tRNA(Tyr) + 39 tRNA(Val) + YDL055C_peptide  (cytoplasm)

18153. r_YDL066W_peptide_translation
   1718 H2O + 859 ATP + 859 GTP + 30 Ala-tRNA(Ala) + 20 Arg-tRNA(Arg) + 13 Asn-tRNA(Asn) + 28 Asp-tRNA(Asp) + 3 Cys-tRNA(Cys) + 15 Gln-tRNA(Gln) + 27 Glu-tRNA(Glu) + 28 Gly-tRNA(Gly) + 8 His-tRNA(His) + 34 Ile-tRNA(Ile) + 37 Leu-tRNA(Leu) + 41 Lys-tRNA(Lys) + 12 Met-tRNA(Met) + 16 Phe-tRNA(Phe) + 16 Pro-tRNA(Pro) + 29 Ser-tRNA(Ser) + 29 Thr-tRNA(Thr) + 4 Trp-tRNA(Trp) + 17 Tyr-tRNA(Tyr) + 22 Val-tRNA(Val) => 1718 H+ + 1718 phosphate + 859 ADP + 859 GDP + 30 tRNA(Ala) + 20 tRNA(Arg) + 13 tRNA(Asn) + 28 tRNA(Asp) + 3 tRNA(Cys) + 15 tRNA(Gln) + 27 tRNA(Glu) + 28 tRNA(Gly) + 8 tRNA(His) + 34 tRNA(Ile) + 37 tRNA(Leu) + 41 tRNA(Lys) + 12 tRNA(Met) + 16 tRNA(Phe) + 16 tRNA(Pro) + 29 tRNA(Ser) + 29 tRNA(Thr) + 4 tRNA(Trp) + 17 tRNA(Tyr) + 22 tRNA(Val) + YDL066W_peptide  (cytoplasm)

18154. r_YDL067C_peptide_translation
   242 H2O + 121 ATP + 121 GTP + 4 Ala-tRNA(Ala) + 4 Arg-tRNA(Arg) + 2 Asn-tRNA(Asn) + 2 Asp-tRNA(Asp) + Gln-tRNA(Gln) + 4 Glu-tRNA(Glu) + 5 Gly-tRNA(Gly) + His-tRNA(His) + 6 Ile-tRNA(Ile) + 3 Leu-tRNA(Leu) + 6 Lys-tRNA(Lys) + 5 Met-tRNA(Met) + 3 Phe-tRNA(Phe) + Pro-tRNA(Pro) + 2 Ser-tRNA(Ser) + 3 Thr-tRNA(Thr) + 3 Trp-tRNA(Trp) + 2 Tyr-tRNA(Tyr) + 3 Val-tRNA(Val) => 242 H+ + 242 phosphate + 121 ADP + 121 GDP + 4 tRNA(Ala) + 4 tRNA(Arg) + 2 tRNA(Asn) + 2 tRNA(Asp) + tRNA(Gln) + 4 tRNA(Glu) + 5 tRNA(Gly) + tRNA(His) + 6 tRNA(Ile) + 3 tRNA(Leu) + 6 tRNA(Lys) + 5 tRNA(Met) + 3 tRNA(Phe) + tRNA(Pro) + 2 tRNA(Ser) + 3 tRNA(Thr) + 3 tRNA(Trp) + 2 tRNA(Tyr) + 3 tRNA(Val) + YDL067C_peptide  (cytoplasm)

18155. r_YDL078C_peptide_translation
   1378 H2O + 689 ATP + 689 GTP + 23 Ala-tRNA(Ala) + 11 Arg-tRNA(Arg) + 17 Asn-tRNA(Asn) + 15 Asp-tRNA(Asp) + Cys-tRNA(Cys) + 11 Gln-tRNA(Gln) + 20 Glu-tRNA(Glu) + 28 Gly-tRNA(Gly) + 6 His-tRNA(His) + 23 Ile-tRNA(Ile) + 38 Leu-tRNA(Leu) + 31 Lys-tRNA(Lys) + 8 Met-tRNA(Met) + 13 Phe-tRNA(Phe) + 15 Pro-tRNA(Pro) + 28 Ser-tRNA(Ser) + 16 Thr-tRNA(Thr) + 7 Tyr-tRNA(Tyr) + 33 Val-tRNA(Val) => 1378 H+ + 1378 phosphate + 689 ADP + 689 GDP + 23 tRNA(Ala) + 11 tRNA(Arg) + 17 tRNA(Asn) + 15 tRNA(Asp) + tRNA(Cys) + 11 tRNA(Gln) + 20 tRNA(Glu) + 28 tRNA(Gly) + 6 tRNA(His) + 23 tRNA(Ile) + 38 tRNA(Leu) + 31 tRNA(Lys) + 8 tRNA(Met) + 13 tRNA(Phe) + 15 tRNA(Pro) + 28 tRNA(Ser) + 16 tRNA(Thr) + 7 tRNA(Tyr) + 33 tRNA(Val) + YDL078C_peptide  (cytoplasm)

18156. r_YDL080C_peptide_translation
   2442 H2O + 1221 ATP + 1221 GTP + 36 Ala-tRNA(Ala) + 22 Arg-tRNA(Arg) + 36 Asn-tRNA(Asn) + 27 Asp-tRNA(Asp) + 11 Cys-tRNA(Cys) + 29 Gln-tRNA(Gln) + 34 Glu-tRNA(Glu) + 38 Gly-tRNA(Gly) + 13 His-tRNA(His) + 43 Ile-tRNA(Ile) + 59 Leu-tRNA(Leu) + 31 Lys-tRNA(Lys) + 16 Met-tRNA(Met) + 29 Phe-tRNA(Phe) + 33 Pro-tRNA(Pro) + 42 Ser-tRNA(Ser) + 37 Thr-tRNA(Thr) + 9 Trp-tRNA(Trp) + 23 Tyr-tRNA(Tyr) + 42 Val-tRNA(Val) => 2442 H+ + 2442 phosphate + 1221 ADP + 1221 GDP + 36 tRNA(Ala) + 22 tRNA(Arg) + 36 tRNA(Asn) + 27 tRNA(Asp) + 11 tRNA(Cys) + 29 tRNA(Gln) + 34 tRNA(Glu) + 38 tRNA(Gly) + 13 tRNA(His) + 43 tRNA(Ile) + 59 tRNA(Leu) + 31 tRNA(Lys) + 16 tRNA(Met) + 29 tRNA(Phe) + 33 tRNA(Pro) + 42 tRNA(Ser) + 37 tRNA(Thr) + 9 tRNA(Trp) + 23 tRNA(Tyr) + 42 tRNA(Val) + YDL080C_peptide  (cytoplasm)

18157. r_YDL085W_peptide_translation
   2186 H2O + 1093 ATP + 1093 GTP + 35 Ala-tRNA(Ala) + 23 Arg-tRNA(Arg) + 22 Asn-tRNA(Asn) + 26 Asp-tRNA(Asp) + 2 Cys-tRNA(Cys) + 20 Gln-tRNA(Gln) + 35 Glu-tRNA(Glu) + 31 Gly-tRNA(Gly) + 7 His-tRNA(His) + 32 Ile-tRNA(Ile) + 58 Leu-tRNA(Leu) + 43 Lys-tRNA(Lys) + 18 Met-tRNA(Met) + 27 Phe-tRNA(Phe) + 24 Pro-tRNA(Pro) + 38 Ser-tRNA(Ser) + 38 Thr-tRNA(Thr) + 7 Trp-tRNA(Trp) + 22 Tyr-tRNA(Tyr) + 38 Val-tRNA(Val) => 2186 H+ + 2186 phosphate + 1093 ADP + 1093 GDP + 35 tRNA(Ala) + 23 tRNA(Arg) + 22 tRNA(Asn) + 26 tRNA(Asp) + 2 tRNA(Cys) + 20 tRNA(Gln) + 35 tRNA(Glu) + 31 tRNA(Gly) + 7 tRNA(His) + 32 tRNA(Ile) + 58 tRNA(Leu) + 43 tRNA(Lys) + 18 tRNA(Met) + 27 tRNA(Phe) + 24 tRNA(Pro) + 38 tRNA(Ser) + 38 tRNA(Thr) + 7 tRNA(Trp) + 22 tRNA(Tyr) + 38 tRNA(Val) + YDL085W_peptide  (cytoplasm)

18158. r_YDL090C_peptide_translation
   1730 H2O + 865 ATP + 865 GTP + 29 Ala-tRNA(Ala) + 21 Arg-tRNA(Arg) + 19 Asn-tRNA(Asn) + 26 Asp-tRNA(Asp) + 15 Cys-tRNA(Cys) + 14 Gln-tRNA(Gln) + 26 Glu-tRNA(Glu) + 32 Gly-tRNA(Gly) + 10 His-tRNA(His) + 27 Ile-tRNA(Ile) + 45 Leu-tRNA(Leu) + 25 Lys-tRNA(Lys) + 9 Met-tRNA(Met) + 14 Phe-tRNA(Phe) + 19 Pro-tRNA(Pro) + 34 Ser-tRNA(Ser) + 20 Thr-tRNA(Thr) + 7 Trp-tRNA(Trp) + 19 Tyr-tRNA(Tyr) + 21 Val-tRNA(Val) => 1730 H+ + 1730 phosphate + 865 ADP + 865 GDP + 29 tRNA(Ala) + 21 tRNA(Arg) + 19 tRNA(Asn) + 26 tRNA(Asp) + 15 tRNA(Cys) + 14 tRNA(Gln) + 26 tRNA(Glu) + 32 tRNA(Gly) + 10 tRNA(His) + 27 tRNA(Ile) + 45 tRNA(Leu) + 25 tRNA(Lys) + 9 tRNA(Met) + 14 tRNA(Phe) + 19 tRNA(Pro) + 34 tRNA(Ser) + 20 tRNA(Thr) + 7 tRNA(Trp) + 19 tRNA(Tyr) + 21 tRNA(Val) + YDL090C_peptide  (cytoplasm)

18159. r_YDL093W_peptide_translation
   2978 H2O + 1489 ATP + 1489 GTP + 50 Ala-tRNA(Ala) + 23 Arg-tRNA(Arg) + 43 Asn-tRNA(Asn) + 21 Asp-tRNA(Asp) + 15 Cys-tRNA(Cys) + 17 Gln-tRNA(Gln) + 37 Glu-tRNA(Glu) + 43 Gly-tRNA(Gly) + 24 His-tRNA(His) + 53 Ile-tRNA(Ile) + 74 Leu-tRNA(Leu) + 38 Lys-tRNA(Lys) + 13 Met-tRNA(Met) + 57 Phe-tRNA(Phe) + 29 Pro-tRNA(Pro) + 58 Ser-tRNA(Ser) + 35 Thr-tRNA(Thr) + 18 Trp-tRNA(Trp) + 40 Tyr-tRNA(Tyr) + 56 Val-tRNA(Val) => 2978 H+ + 2978 phosphate + 1489 ADP + 1489 GDP + 50 tRNA(Ala) + 23 tRNA(Arg) + 43 tRNA(Asn) + 21 tRNA(Asp) + 15 tRNA(Cys) + 17 tRNA(Gln) + 37 tRNA(Glu) + 43 tRNA(Gly) + 24 tRNA(His) + 53 tRNA(Ile) + 74 tRNA(Leu) + 38 tRNA(Lys) + 13 tRNA(Met) + 57 tRNA(Phe) + 29 tRNA(Pro) + 58 tRNA(Ser) + 35 tRNA(Thr) + 18 tRNA(Trp) + 40 tRNA(Tyr) + 56 tRNA(Val) + YDL093W_peptide  (cytoplasm)

18160. r_YDL095W_peptide_translation
   3274 H2O + 1637 ATP + 1637 GTP + 56 Ala-tRNA(Ala) + 27 Arg-tRNA(Arg) + 30 Asn-tRNA(Asn) + 36 Asp-tRNA(Asp) + 9 Cys-tRNA(Cys) + 25 Gln-tRNA(Gln) + 45 Glu-tRNA(Glu) + 51 Gly-tRNA(Gly) + 25 His-tRNA(His) + 43 Ile-tRNA(Ile) + 84 Leu-tRNA(Leu) + 44 Lys-tRNA(Lys) + 23 Met-tRNA(Met) + 52 Phe-tRNA(Phe) + 36 Pro-tRNA(Pro) + 68 Ser-tRNA(Ser) + 43 Thr-tRNA(Thr) + 20 Trp-tRNA(Trp) + 40 Tyr-tRNA(Tyr) + 61 Val-tRNA(Val) => 3274 H+ + 3274 phosphate + 1637 ADP + 1637 GDP + 56 tRNA(Ala) + 27 tRNA(Arg) + 30 tRNA(Asn) + 36 tRNA(Asp) + 9 tRNA(Cys) + 25 tRNA(Gln) + 45 tRNA(Glu) + 51 tRNA(Gly) + 25 tRNA(His) + 43 tRNA(Ile) + 84 tRNA(Leu) + 44 tRNA(Lys) + 23 tRNA(Met) + 52 tRNA(Phe) + 36 tRNA(Pro) + 68 tRNA(Ser) + 43 tRNA(Thr) + 20 tRNA(Trp) + 40 tRNA(Tyr) + 61 tRNA(Val) + YDL095W_peptide  (cytoplasm)

18161. r_YDL100C_peptide_translation
   1422 H2O + 711 ATP + 711 GTP + 18 Ala-tRNA(Ala) + 9 Arg-tRNA(Arg) + 23 Asn-tRNA(Asn) + 25 Asp-tRNA(Asp) + 7 Cys-tRNA(Cys) + 17 Gln-tRNA(Gln) + 25 Glu-tRNA(Glu) + 27 Gly-tRNA(Gly) + 7 His-tRNA(His) + 22 Ile-tRNA(Ile) + 39 Leu-tRNA(Leu) + 24 Lys-tRNA(Lys) + 14 Met-tRNA(Met) + 17 Phe-tRNA(Phe) + 11 Pro-tRNA(Pro) + 23 Ser-tRNA(Ser) + 23 Thr-tRNA(Thr) + 2 Trp-tRNA(Trp) + 6 Tyr-tRNA(Tyr) + 16 Val-tRNA(Val) => 1422 H+ + 1422 phosphate + 711 ADP + 711 GDP + 18 tRNA(Ala) + 9 tRNA(Arg) + 23 tRNA(Asn) + 25 tRNA(Asp) + 7 tRNA(Cys) + 17 tRNA(Gln) + 25 tRNA(Glu) + 27 tRNA(Gly) + 7 tRNA(His) + 22 tRNA(Ile) + 39 tRNA(Leu) + 24 tRNA(Lys) + 14 tRNA(Met) + 17 tRNA(Phe) + 11 tRNA(Pro) + 23 tRNA(Ser) + 23 tRNA(Thr) + 2 tRNA(Trp) + 6 tRNA(Tyr) + 16 tRNA(Val) + YDL100C_peptide  (cytoplasm)

18162. r_YDL103C_peptide_translation
   1914 H2O + 957 ATP + 957 GTP + 28 Ala-tRNA(Ala) + 16 Arg-tRNA(Arg) + 25 Asn-tRNA(Asn) + 28 Asp-tRNA(Asp) + 7 Cys-tRNA(Cys) + 18 Gln-tRNA(Gln) + 36 Glu-tRNA(Glu) + 36 Gly-tRNA(Gly) + 8 His-tRNA(His) + 28 Ile-tRNA(Ile) + 49 Leu-tRNA(Leu) + 48 Lys-tRNA(Lys) + 8 Met-tRNA(Met) + 21 Phe-tRNA(Phe) + 21 Pro-tRNA(Pro) + 35 Ser-tRNA(Ser) + 19 Thr-tRNA(Thr) + 5 Trp-tRNA(Trp) + 17 Tyr-tRNA(Tyr) + 25 Val-tRNA(Val) => 1914 H+ + 1914 phosphate + 957 ADP + 957 GDP + 28 tRNA(Ala) + 16 tRNA(Arg) + 25 tRNA(Asn) + 28 tRNA(Asp) + 7 tRNA(Cys) + 18 tRNA(Gln) + 36 tRNA(Glu) + 36 tRNA(Gly) + 8 tRNA(His) + 28 tRNA(Ile) + 49 tRNA(Leu) + 48 tRNA(Lys) + 8 tRNA(Met) + 21 tRNA(Phe) + 21 tRNA(Pro) + 35 tRNA(Ser) + 19 tRNA(Thr) + 5 tRNA(Trp) + 17 tRNA(Tyr) + 25 tRNA(Val) + YDL103C_peptide  (cytoplasm)

18163. r_YDL120W_peptide_translation
   702 H2O + 351 ATP + 351 GTP + 11 Ala-tRNA(Ala) + 9 Arg-tRNA(Arg) + 9 Asn-tRNA(Asn) + 9 Asp-tRNA(Asp) + 2 Cys-tRNA(Cys) + 6 Gln-tRNA(Gln) + 15 Glu-tRNA(Glu) + 9 Gly-tRNA(Gly) + 5 His-tRNA(His) + 8 Ile-tRNA(Ile) + 19 Leu-tRNA(Leu) + 10 Lys-tRNA(Lys) + 5 Met-tRNA(Met) + 5 Phe-tRNA(Phe) + 10 Pro-tRNA(Pro) + 14 Ser-tRNA(Ser) + 9 Thr-tRNA(Thr) + 2 Trp-tRNA(Trp) + 4 Tyr-tRNA(Tyr) + 14 Val-tRNA(Val) => 702 H+ + 702 phosphate + 351 ADP + 351 GDP + 11 tRNA(Ala) + 9 tRNA(Arg) + 9 tRNA(Asn) + 9 tRNA(Asp) + 2 tRNA(Cys) + 6 tRNA(Gln) + 15 tRNA(Glu) + 9 tRNA(Gly) + 5 tRNA(His) + 8 tRNA(Ile) + 19 tRNA(Leu) + 10 tRNA(Lys) + 5 tRNA(Met) + 5 tRNA(Phe) + 10 tRNA(Pro) + 14 tRNA(Ser) + 9 tRNA(Thr) + 2 tRNA(Trp) + 4 tRNA(Tyr) + 14 tRNA(Val) + YDL120W_peptide  (cytoplasm)

18164. r_YDL131W_peptide_translation
   1766 H2O + 883 ATP + 883 GTP + 35 Ala-tRNA(Ala) + 20 Arg-tRNA(Arg) + 27 Asn-tRNA(Asn) + 37 Asp-tRNA(Asp) + 8 Cys-tRNA(Cys) + 8 Gln-tRNA(Gln) + 24 Glu-tRNA(Glu) + 27 Gly-tRNA(Gly) + 12 His-tRNA(His) + 38 Ile-tRNA(Ile) + 32 Leu-tRNA(Leu) + 33 Lys-tRNA(Lys) + 7 Met-tRNA(Met) + 17 Phe-tRNA(Phe) + 15 Pro-tRNA(Pro) + 27 Ser-tRNA(Ser) + 26 Thr-tRNA(Thr) + Trp-tRNA(Trp) + 12 Tyr-tRNA(Tyr) + 35 Val-tRNA(Val) => 1766 H+ + 1766 phosphate + 883 ADP + 883 GDP + 35 tRNA(Ala) + 20 tRNA(Arg) + 27 tRNA(Asn) + 37 tRNA(Asp) + 8 tRNA(Cys) + 8 tRNA(Gln) + 24 tRNA(Glu) + 27 tRNA(Gly) + 12 tRNA(His) + 38 tRNA(Ile) + 32 tRNA(Leu) + 33 tRNA(Lys) + 7 tRNA(Met) + 17 tRNA(Phe) + 15 tRNA(Pro) + 27 tRNA(Ser) + 26 tRNA(Thr) + tRNA(Trp) + 12 tRNA(Tyr) + 35 tRNA(Val) + YDL131W_peptide  (cytoplasm)

18165. r_YDL141W_peptide_translation
   2766 H2O + 1383 ATP + 1383 GTP + 42 Ala-tRNA(Ala) + 22 Arg-tRNA(Arg) + 49 Asn-tRNA(Asn) + 28 Asp-tRNA(Asp) + 9 Cys-tRNA(Cys) + 26 Gln-tRNA(Gln) + 34 Glu-tRNA(Glu) + 51 Gly-tRNA(Gly) + 15 His-tRNA(His) + 32 Ile-tRNA(Ile) + 71 Leu-tRNA(Leu) + 36 Lys-tRNA(Lys) + 15 Met-tRNA(Met) + 34 Phe-tRNA(Phe) + 40 Pro-tRNA(Pro) + 51 Ser-tRNA(Ser) + 46 Thr-tRNA(Thr) + 5 Trp-tRNA(Trp) + 32 Tyr-tRNA(Tyr) + 53 Val-tRNA(Val) => 2766 H+ + 2766 phosphate + 1383 ADP + 1383 GDP + 42 tRNA(Ala) + 22 tRNA(Arg) + 49 tRNA(Asn) + 28 tRNA(Asp) + 9 tRNA(Cys) + 26 tRNA(Gln) + 34 tRNA(Glu) + 51 tRNA(Gly) + 15 tRNA(His) + 32 tRNA(Ile) + 71 tRNA(Leu) + 36 tRNA(Lys) + 15 tRNA(Met) + 34 tRNA(Phe) + 40 tRNA(Pro) + 51 tRNA(Ser) + 46 tRNA(Thr) + 5 tRNA(Trp) + 32 tRNA(Tyr) + 53 tRNA(Val) + YDL141W_peptide  (cytoplasm)

18166. r_YDL142C_peptide_translation
   1138 H2O + 569 ATP + 569 GTP + 18 Ala-tRNA(Ala) + 16 Arg-tRNA(Arg) + 11 Asn-tRNA(Asn) + 10 Asp-tRNA(Asp) + 3 Cys-tRNA(Cys) + 7 Gln-tRNA(Gln) + 9 Glu-tRNA(Glu) + 15 Gly-tRNA(Gly) + 2 His-tRNA(His) + 24 Ile-tRNA(Ile) + 38 Leu-tRNA(Leu) + 18 Lys-tRNA(Lys) + 7 Met-tRNA(Met) + 15 Phe-tRNA(Phe) + 16 Pro-tRNA(Pro) + 21 Ser-tRNA(Ser) + 22 Thr-tRNA(Thr) + 3 Trp-tRNA(Trp) + 15 Tyr-tRNA(Tyr) + 14 Val-tRNA(Val) => 1138 H+ + 1138 phosphate + 569 ADP + 569 GDP + 18 tRNA(Ala) + 16 tRNA(Arg) + 11 tRNA(Asn) + 10 tRNA(Asp) + 3 tRNA(Cys) + 7 tRNA(Gln) + 9 tRNA(Glu) + 15 tRNA(Gly) + 2 tRNA(His) + 24 tRNA(Ile) + 38 tRNA(Leu) + 18 tRNA(Lys) + 7 tRNA(Met) + 15 tRNA(Phe) + 16 tRNA(Pro) + 21 tRNA(Ser) + 22 tRNA(Thr) + 3 tRNA(Trp) + 15 tRNA(Tyr) + 14 tRNA(Val) + YDL142C_peptide  (cytoplasm)

18167. r_YDL166C_peptide_translation
   794 H2O + 397 ATP + 397 GTP + 6 Ala-tRNA(Ala) + 10 Arg-tRNA(Arg) + 11 Asn-tRNA(Asn) + 23 Asp-tRNA(Asp) + 4 Cys-tRNA(Cys) + 5 Gln-tRNA(Gln) + 20 Glu-tRNA(Glu) + 11 Gly-tRNA(Gly) + 6 His-tRNA(His) + 10 Ile-tRNA(Ile) + 15 Leu-tRNA(Leu) + 12 Lys-tRNA(Lys) + 6 Met-tRNA(Met) + 4 Phe-tRNA(Phe) + 7 Pro-tRNA(Pro) + 14 Ser-tRNA(Ser) + 5 Thr-tRNA(Thr) + 3 Trp-tRNA(Trp) + 9 Tyr-tRNA(Tyr) + 17 Val-tRNA(Val) => 794 H+ + 794 phosphate + 397 ADP + 397 GDP + 6 tRNA(Ala) + 10 tRNA(Arg) + 11 tRNA(Asn) + 23 tRNA(Asp) + 4 tRNA(Cys) + 5 tRNA(Gln) + 20 tRNA(Glu) + 11 tRNA(Gly) + 6 tRNA(His) + 10 tRNA(Ile) + 15 tRNA(Leu) + 12 tRNA(Lys) + 6 tRNA(Met) + 4 tRNA(Phe) + 7 tRNA(Pro) + 14 tRNA(Ser) + 5 tRNA(Thr) + 3 tRNA(Trp) + 9 tRNA(Tyr) + 17 tRNA(Val) + YDL166C_peptide  (cytoplasm)

18168. r_YDL168W_peptide_translation
   1550 H2O + 775 ATP + 775 GTP + 38 Ala-tRNA(Ala) + 11 Arg-tRNA(Arg) + 9 Asn-tRNA(Asn) + 25 Asp-tRNA(Asp) + 15 Cys-tRNA(Cys) + 10 Gln-tRNA(Gln) + 22 Glu-tRNA(Glu) + 43 Gly-tRNA(Gly) + 9 His-tRNA(His) + 27 Ile-tRNA(Ile) + 22 Leu-tRNA(Leu) + 33 Lys-tRNA(Lys) + 7 Met-tRNA(Met) + 16 Phe-tRNA(Phe) + 12 Pro-tRNA(Pro) + 17 Ser-tRNA(Ser) + 29 Thr-tRNA(Thr) + 2 Trp-tRNA(Trp) + 8 Tyr-tRNA(Tyr) + 32 Val-tRNA(Val) => 1550 H+ + 1550 phosphate + 775 ADP + 775 GDP + 38 tRNA(Ala) + 11 tRNA(Arg) + 9 tRNA(Asn) + 25 tRNA(Asp) + 15 tRNA(Cys) + 10 tRNA(Gln) + 22 tRNA(Glu) + 43 tRNA(Gly) + 9 tRNA(His) + 27 tRNA(Ile) + 22 tRNA(Leu) + 33 tRNA(Lys) + 7 tRNA(Met) + 16 tRNA(Phe) + 12 tRNA(Pro) + 17 tRNA(Ser) + 29 tRNA(Thr) + 2 tRNA(Trp) + 8 tRNA(Tyr) + 32 tRNA(Val) + YDL168W_peptide  (cytoplasm)

18169. r_YDL171C_peptide_translation
   8586 H2O + 4293 ATP + 4293 GTP + 152 Ala-tRNA(Ala) + 102 Arg-tRNA(Arg) + 112 Asn-tRNA(Asn) + 139 Asp-tRNA(Asp) + 38 Cys-tRNA(Cys) + 64 Gln-tRNA(Gln) + 138 Glu-tRNA(Glu) + 164 Gly-tRNA(Gly) + 48 His-tRNA(His) + 144 Ile-tRNA(Ile) + 207 Leu-tRNA(Leu) + 152 Lys-tRNA(Lys) + 45 Met-tRNA(Met) + 73 Phe-tRNA(Phe) + 89 Pro-tRNA(Pro) + 137 Ser-tRNA(Ser) + 114 Thr-tRNA(Thr) + 25 Trp-tRNA(Trp) + 64 Tyr-tRNA(Tyr) + 139 Val-tRNA(Val) => 8586 H+ + 8586 phosphate + 4293 ADP + 4293 GDP + 152 tRNA(Ala) + 102 tRNA(Arg) + 112 tRNA(Asn) + 139 tRNA(Asp) + 38 tRNA(Cys) + 64 tRNA(Gln) + 138 tRNA(Glu) + 164 tRNA(Gly) + 48 tRNA(His) + 144 tRNA(Ile) + 207 tRNA(Leu) + 152 tRNA(Lys) + 45 tRNA(Met) + 73 tRNA(Phe) + 89 tRNA(Pro) + 137 tRNA(Ser) + 114 tRNA(Thr) + 25 tRNA(Trp) + 64 tRNA(Tyr) + 139 tRNA(Val) + YDL171C_peptide  (cytoplasm)

18170. r_YDL174C_peptide_translation
   2354 H2O + 1177 ATP + 1177 GTP + 39 Ala-tRNA(Ala) + 24 Arg-tRNA(Arg) + 30 Asn-tRNA(Asn) + 45 Asp-tRNA(Asp) + 12 Cys-tRNA(Cys) + 12 Gln-tRNA(Gln) + 34 Glu-tRNA(Glu) + 36 Gly-tRNA(Gly) + 16 His-tRNA(His) + 35 Ile-tRNA(Ile) + 50 Leu-tRNA(Leu) + 50 Lys-tRNA(Lys) + 16 Met-tRNA(Met) + 19 Phe-tRNA(Phe) + 28 Pro-tRNA(Pro) + 41 Ser-tRNA(Ser) + 38 Thr-tRNA(Thr) + 7 Trp-tRNA(Trp) + 15 Tyr-tRNA(Tyr) + 41 Val-tRNA(Val) => 2354 H+ + 2354 phosphate + 1177 ADP + 1177 GDP + 39 tRNA(Ala) + 24 tRNA(Arg) + 30 tRNA(Asn) + 45 tRNA(Asp) + 12 tRNA(Cys) + 12 tRNA(Gln) + 34 tRNA(Glu) + 36 tRNA(Gly) + 16 tRNA(His) + 35 tRNA(Ile) + 50 tRNA(Leu) + 50 tRNA(Lys) + 16 tRNA(Met) + 19 tRNA(Phe) + 28 tRNA(Pro) + 41 tRNA(Ser) + 38 tRNA(Thr) + 7 tRNA(Trp) + 15 tRNA(Tyr) + 41 tRNA(Val) + YDL174C_peptide  (cytoplasm)

18171. r_YDL178W_peptide_translation
   2126 H2O + 1063 ATP + 1063 GTP + 26 Ala-tRNA(Ala) + 20 Arg-tRNA(Arg) + 32 Asn-tRNA(Asn) + 29 Asp-tRNA(Asp) + 3 Cys-tRNA(Cys) + 15 Gln-tRNA(Gln) + 39 Glu-tRNA(Glu) + 42 Gly-tRNA(Gly) + 11 His-tRNA(His) + 27 Ile-tRNA(Ile) + 55 Leu-tRNA(Leu) + 39 Lys-tRNA(Lys) + 14 Met-tRNA(Met) + 20 Phe-tRNA(Phe) + 20 Pro-tRNA(Pro) + 46 Ser-tRNA(Ser) + 17 Thr-tRNA(Thr) + 3 Trp-tRNA(Trp) + 27 Tyr-tRNA(Tyr) + 46 Val-tRNA(Val) => 2126 H+ + 2126 phosphate + 1063 ADP + 1063 GDP + 26 tRNA(Ala) + 20 tRNA(Arg) + 32 tRNA(Asn) + 29 tRNA(Asp) + 3 tRNA(Cys) + 15 tRNA(Gln) + 39 tRNA(Glu) + 42 tRNA(Gly) + 11 tRNA(His) + 27 tRNA(Ile) + 55 tRNA(Leu) + 39 tRNA(Lys) + 14 tRNA(Met) + 20 tRNA(Phe) + 20 tRNA(Pro) + 46 tRNA(Ser) + 17 tRNA(Thr) + 3 tRNA(Trp) + 27 tRNA(Tyr) + 46 tRNA(Val) + YDL178W_peptide  (cytoplasm)

18172. r_YDL182W_peptide_translation
   1718 H2O + 859 ATP + 859 GTP + 42 Ala-tRNA(Ala) + 19 Arg-tRNA(Arg) + 25 Asn-tRNA(Asn) + 34 Asp-tRNA(Asp) + 8 Cys-tRNA(Cys) + 8 Gln-tRNA(Gln) + 22 Glu-tRNA(Glu) + 25 Gly-tRNA(Gly) + 11 His-tRNA(His) + 37 Ile-tRNA(Ile) + 31 Leu-tRNA(Leu) + 36 Lys-tRNA(Lys) + 7 Met-tRNA(Met) + 16 Phe-tRNA(Phe) + 15 Pro-tRNA(Pro) + 24 Ser-tRNA(Ser) + 22 Thr-tRNA(Thr) + Trp-tRNA(Trp) + 12 Tyr-tRNA(Tyr) + 34 Val-tRNA(Val) => 1718 H+ + 1718 phosphate + 859 ADP + 859 GDP + 42 tRNA(Ala) + 19 tRNA(Arg) + 25 tRNA(Asn) + 34 tRNA(Asp) + 8 tRNA(Cys) + 8 tRNA(Gln) + 22 tRNA(Glu) + 25 tRNA(Gly) + 11 tRNA(His) + 37 tRNA(Ile) + 31 tRNA(Leu) + 36 tRNA(Lys) + 7 tRNA(Met) + 16 tRNA(Phe) + 15 tRNA(Pro) + 24 tRNA(Ser) + 22 tRNA(Thr) + tRNA(Trp) + 12 tRNA(Tyr) + 34 tRNA(Val) + YDL182W_peptide  (cytoplasm)

18173. r_YDL185W_peptide_translation
   4290 H2O + 2145 ATP + 2145 GTP + 80 Ala-tRNA(Ala) + 55 Arg-tRNA(Arg) + 38 Asn-tRNA(Asn) + 61 Asp-tRNA(Asp) + 12 Cys-tRNA(Cys) + 27 Gln-tRNA(Gln) + 81 Glu-tRNA(Glu) + 83 Gly-tRNA(Gly) + 20 His-tRNA(His) + 63 Ile-tRNA(Ile) + 87 Leu-tRNA(Leu) + 71 Lys-tRNA(Lys) + 24 Met-tRNA(Met) + 41 Phe-tRNA(Phe) + 45 Pro-tRNA(Pro) + 87 Ser-tRNA(Ser) + 64 Thr-tRNA(Thr) + 10 Trp-tRNA(Trp) + 43 Tyr-tRNA(Tyr) + 80 Val-tRNA(Val) => 4290 H+ + 4290 phosphate + 2145 ADP + 2145 GDP + 80 tRNA(Ala) + 55 tRNA(Arg) + 38 tRNA(Asn) + 61 tRNA(Asp) + 12 tRNA(Cys) + 27 tRNA(Gln) + 81 tRNA(Glu) + 83 tRNA(Gly) + 20 tRNA(His) + 63 tRNA(Ile) + 87 tRNA(Leu) + 71 tRNA(Lys) + 24 tRNA(Met) + 41 tRNA(Phe) + 45 tRNA(Pro) + 87 tRNA(Ser) + 64 tRNA(Thr) + 10 tRNA(Trp) + 43 tRNA(Tyr) + 80 tRNA(Val) + YDL185W_peptide  (cytoplasm)

18174. r_YDL198C_peptide_translation
   1206 H2O + 603 ATP + 603 GTP + 23 Ala-tRNA(Ala) + 16 Arg-tRNA(Arg) + 16 Asn-tRNA(Asn) + 11 Asp-tRNA(Asp) + Cys-tRNA(Cys) + 9 Gln-tRNA(Gln) + 11 Glu-tRNA(Glu) + 28 Gly-tRNA(Gly) + 5 His-tRNA(His) + 19 Ile-tRNA(Ile) + 35 Leu-tRNA(Leu) + 25 Lys-tRNA(Lys) + 5 Met-tRNA(Met) + 22 Phe-tRNA(Phe) + 13 Pro-tRNA(Pro) + 23 Ser-tRNA(Ser) + 15 Thr-tRNA(Thr) + 3 Trp-tRNA(Trp) + 8 Tyr-tRNA(Tyr) + 13 Val-tRNA(Val) => 1206 H+ + 1206 phosphate + 603 ADP + 603 GDP + 23 tRNA(Ala) + 16 tRNA(Arg) + 16 tRNA(Asn) + 11 tRNA(Asp) + tRNA(Cys) + 9 tRNA(Gln) + 11 tRNA(Glu) + 28 tRNA(Gly) + 5 tRNA(His) + 19 tRNA(Ile) + 35 tRNA(Leu) + 25 tRNA(Lys) + 5 tRNA(Met) + 22 tRNA(Phe) + 13 tRNA(Pro) + 23 tRNA(Ser) + 15 tRNA(Thr) + 3 tRNA(Trp) + 8 tRNA(Tyr) + 13 tRNA(Val) + YDL198C_peptide  (cytoplasm)

18175. r_YDL205C_peptide_translation
   1314 H2O + 657 ATP + 657 GTP + 16 Ala-tRNA(Ala) + 15 Arg-tRNA(Arg) + 7 Asn-tRNA(Asn) + 25 Asp-tRNA(Asp) + 8 Cys-tRNA(Cys) + 10 Gln-tRNA(Gln) + 25 Glu-tRNA(Glu) + 25 Gly-tRNA(Gly) + 8 His-tRNA(His) + 25 Ile-tRNA(Ile) + 39 Leu-tRNA(Leu) + 30 Lys-tRNA(Lys) + 13 Met-tRNA(Met) + 7 Phe-tRNA(Phe) + 13 Pro-tRNA(Pro) + 18 Ser-tRNA(Ser) + 16 Thr-tRNA(Thr) + Trp-tRNA(Trp) + 10 Tyr-tRNA(Tyr) + 17 Val-tRNA(Val) => 1314 H+ + 1314 phosphate + 657 ADP + 657 GDP + 16 tRNA(Ala) + 15 tRNA(Arg) + 7 tRNA(Asn) + 25 tRNA(Asp) + 8 tRNA(Cys) + 10 tRNA(Gln) + 25 tRNA(Glu) + 25 tRNA(Gly) + 8 tRNA(His) + 25 tRNA(Ile) + 39 tRNA(Leu) + 30 tRNA(Lys) + 13 tRNA(Met) + 7 tRNA(Phe) + 13 tRNA(Pro) + 18 tRNA(Ser) + 16 tRNA(Thr) + tRNA(Trp) + 10 tRNA(Tyr) + 17 tRNA(Val) + YDL205C_peptide  (cytoplasm)

18176. r_YDL210W_peptide_translation
   2290 H2O + 1145 ATP + 1145 GTP + 58 Ala-tRNA(Ala) + 12 Arg-tRNA(Arg) + 19 Asn-tRNA(Asn) + 25 Asp-tRNA(Asp) + 14 Cys-tRNA(Cys) + 18 Gln-tRNA(Gln) + 16 Glu-tRNA(Glu) + 54 Gly-tRNA(Gly) + 5 His-tRNA(His) + 59 Ile-tRNA(Ile) + 53 Leu-tRNA(Leu) + 27 Lys-tRNA(Lys) + 15 Met-tRNA(Met) + 32 Phe-tRNA(Phe) + 18 Pro-tRNA(Pro) + 48 Ser-tRNA(Ser) + 26 Thr-tRNA(Thr) + 14 Trp-tRNA(Trp) + 24 Tyr-tRNA(Tyr) + 35 Val-tRNA(Val) => 2290 H+ + 2290 phosphate + 1145 ADP + 1145 GDP + 58 tRNA(Ala) + 12 tRNA(Arg) + 19 tRNA(Asn) + 25 tRNA(Asp) + 14 tRNA(Cys) + 18 tRNA(Gln) + 16 tRNA(Glu) + 54 tRNA(Gly) + 5 tRNA(His) + 59 tRNA(Ile) + 53 tRNA(Leu) + 27 tRNA(Lys) + 15 tRNA(Met) + 32 tRNA(Phe) + 18 tRNA(Pro) + 48 tRNA(Ser) + 26 tRNA(Thr) + 14 tRNA(Trp) + 24 tRNA(Tyr) + 35 tRNA(Val) + YDL210W_peptide  (cytoplasm)

18177. r_YDL215C_peptide_translation
   4374 H2O + 2187 ATP + 2187 GTP + 47 Ala-tRNA(Ala) + 38 Arg-tRNA(Arg) + 83 Asn-tRNA(Asn) + 78 Asp-tRNA(Asp) + 10 Cys-tRNA(Cys) + 39 Gln-tRNA(Gln) + 66 Glu-tRNA(Glu) + 57 Gly-tRNA(Gly) + 23 His-tRNA(His) + 86 Ile-tRNA(Ile) + 117 Leu-tRNA(Leu) + 80 Lys-tRNA(Lys) + 15 Met-tRNA(Met) + 66 Phe-tRNA(Phe) + 39 Pro-tRNA(Pro) + 89 Ser-tRNA(Ser) + 49 Thr-tRNA(Thr) + 7 Trp-tRNA(Trp) + 43 Tyr-tRNA(Tyr) + 61 Val-tRNA(Val) => 4374 H+ + 4374 phosphate + 2187 ADP + 2187 GDP + 47 tRNA(Ala) + 38 tRNA(Arg) + 83 tRNA(Asn) + 78 tRNA(Asp) + 10 tRNA(Cys) + 39 tRNA(Gln) + 66 tRNA(Glu) + 57 tRNA(Gly) + 23 tRNA(His) + 86 tRNA(Ile) + 117 tRNA(Leu) + 80 tRNA(Lys) + 15 tRNA(Met) + 66 tRNA(Phe) + 39 tRNA(Pro) + 89 tRNA(Ser) + 49 tRNA(Thr) + 7 tRNA(Trp) + 43 tRNA(Tyr) + 61 tRNA(Val) + YDL215C_peptide  (cytoplasm)

18178. r_YDL219W_peptide_translation
   606 H2O + 303 ATP + 303 GTP + 7 Ala-tRNA(Ala) + 3 Arg-tRNA(Arg) + 4 Asn-tRNA(Asn) + 10 Asp-tRNA(Asp) + Cys-tRNA(Cys) + 5 Gln-tRNA(Gln) + 12 Glu-tRNA(Glu) + 9 Gly-tRNA(Gly) + 3 His-tRNA(His) + 12 Ile-tRNA(Ile) + 17 Leu-tRNA(Leu) + 19 Lys-tRNA(Lys) + 7 Met-tRNA(Met) + 5 Phe-tRNA(Phe) + 2 Pro-tRNA(Pro) + 16 Ser-tRNA(Ser) + 5 Thr-tRNA(Thr) + Trp-tRNA(Trp) + 2 Tyr-tRNA(Tyr) + 11 Val-tRNA(Val) => 606 H+ + 606 phosphate + 303 ADP + 303 GDP + 7 tRNA(Ala) + 3 tRNA(Arg) + 4 tRNA(Asn) + 10 tRNA(Asp) + tRNA(Cys) + 5 tRNA(Gln) + 12 tRNA(Glu) + 9 tRNA(Gly) + 3 tRNA(His) + 12 tRNA(Ile) + 17 tRNA(Leu) + 19 tRNA(Lys) + 7 tRNA(Met) + 5 tRNA(Phe) + 2 tRNA(Pro) + 16 tRNA(Ser) + 5 tRNA(Thr) + tRNA(Trp) + 2 tRNA(Tyr) + 11 tRNA(Val) + YDL219W_peptide  (cytoplasm)

18179. r_YDL236W_peptide_translation
   1254 H2O + 627 ATP + 627 GTP + 16 Ala-tRNA(Ala) + 10 Arg-tRNA(Arg) + 15 Asn-tRNA(Asn) + 21 Asp-tRNA(Asp) + 5 Cys-tRNA(Cys) + 12 Gln-tRNA(Gln) + 15 Glu-tRNA(Glu) + 28 Gly-tRNA(Gly) + 3 His-tRNA(His) + 17 Ile-tRNA(Ile) + 36 Leu-tRNA(Leu) + 24 Lys-tRNA(Lys) + 7 Met-tRNA(Met) + 18 Phe-tRNA(Phe) + 11 Pro-tRNA(Pro) + 23 Ser-tRNA(Ser) + 19 Thr-tRNA(Thr) + 2 Trp-tRNA(Trp) + 13 Tyr-tRNA(Tyr) + 18 Val-tRNA(Val) => 1254 H+ + 1254 phosphate + 627 ADP + 627 GDP + 16 tRNA(Ala) + 10 tRNA(Arg) + 15 tRNA(Asn) + 21 tRNA(Asp) + 5 tRNA(Cys) + 12 tRNA(Gln) + 15 tRNA(Glu) + 28 tRNA(Gly) + 3 tRNA(His) + 17 tRNA(Ile) + 36 tRNA(Leu) + 24 tRNA(Lys) + 7 tRNA(Met) + 18 tRNA(Phe) + 11 tRNA(Pro) + 23 tRNA(Ser) + 19 tRNA(Thr) + 2 tRNA(Trp) + 13 tRNA(Tyr) + 18 tRNA(Val) + YDL236W_peptide  (cytoplasm)

18180. r_YDL238C_peptide_translation
   1962 H2O + 981 ATP + 981 GTP + 21 Ala-tRNA(Ala) + 20 Arg-tRNA(Arg) + 24 Asn-tRNA(Asn) + 35 Asp-tRNA(Asp) + 11 Cys-tRNA(Cys) + 24 Gln-tRNA(Gln) + 29 Glu-tRNA(Glu) + 29 Gly-tRNA(Gly) + 14 His-tRNA(His) + 25 Ile-tRNA(Ile) + 45 Leu-tRNA(Leu) + 32 Lys-tRNA(Lys) + 10 Met-tRNA(Met) + 22 Phe-tRNA(Phe) + 17 Pro-tRNA(Pro) + 33 Ser-tRNA(Ser) + 38 Thr-tRNA(Thr) + 6 Trp-tRNA(Trp) + 14 Tyr-tRNA(Tyr) + 41 Val-tRNA(Val) => 1962 H+ + 1962 phosphate + 981 ADP + 981 GDP + 21 tRNA(Ala) + 20 tRNA(Arg) + 24 tRNA(Asn) + 35 tRNA(Asp) + 11 tRNA(Cys) + 24 tRNA(Gln) + 29 tRNA(Glu) + 29 tRNA(Gly) + 14 tRNA(His) + 25 tRNA(Ile) + 45 tRNA(Leu) + 32 tRNA(Lys) + 10 tRNA(Met) + 22 tRNA(Phe) + 17 tRNA(Pro) + 33 tRNA(Ser) + 38 tRNA(Thr) + 6 tRNA(Trp) + 14 tRNA(Tyr) + 41 tRNA(Val) + YDL238C_peptide  (cytoplasm)

18181. r_YDL243C_peptide_translation
   1322 H2O + 661 ATP + 661 GTP + 26 Ala-tRNA(Ala) + 12 Arg-tRNA(Arg) + 13 Asn-tRNA(Asn) + 18 Asp-tRNA(Asp) + 2 Cys-tRNA(Cys) + 12 Gln-tRNA(Gln) + 24 Glu-tRNA(Glu) + 25 Gly-tRNA(Gly) + 9 His-tRNA(His) + 23 Ile-tRNA(Ile) + 22 Leu-tRNA(Leu) + 27 Lys-tRNA(Lys) + 11 Met-tRNA(Met) + 12 Phe-tRNA(Phe) + 9 Pro-tRNA(Pro) + 26 Ser-tRNA(Ser) + 16 Thr-tRNA(Thr) + 8 Trp-tRNA(Trp) + 13 Tyr-tRNA(Tyr) + 22 Val-tRNA(Val) => 1322 H+ + 1322 phosphate + 661 ADP + 661 GDP + 26 tRNA(Ala) + 12 tRNA(Arg) + 13 tRNA(Asn) + 18 tRNA(Asp) + 2 tRNA(Cys) + 12 tRNA(Gln) + 24 tRNA(Glu) + 25 tRNA(Gly) + 9 tRNA(His) + 23 tRNA(Ile) + 22 tRNA(Leu) + 27 tRNA(Lys) + 11 tRNA(Met) + 12 tRNA(Phe) + 9 tRNA(Pro) + 26 tRNA(Ser) + 16 tRNA(Thr) + 8 tRNA(Trp) + 13 tRNA(Tyr) + 22 tRNA(Val) + YDL243C_peptide  (cytoplasm)

18182. r_YDL245C_peptide_translation
   2274 H2O + 1137 ATP + 1137 GTP + 39 Ala-tRNA(Ala) + 17 Arg-tRNA(Arg) + 19 Asn-tRNA(Asn) + 14 Asp-tRNA(Asp) + 14 Cys-tRNA(Cys) + 14 Gln-tRNA(Gln) + 28 Glu-tRNA(Glu) + 52 Gly-tRNA(Gly) + 6 His-tRNA(His) + 43 Ile-tRNA(Ile) + 52 Leu-tRNA(Leu) + 30 Lys-tRNA(Lys) + 17 Met-tRNA(Met) + 42 Phe-tRNA(Phe) + 24 Pro-tRNA(Pro) + 46 Ser-tRNA(Ser) + 26 Thr-tRNA(Thr) + 13 Trp-tRNA(Trp) + 26 Tyr-tRNA(Tyr) + 46 Val-tRNA(Val) => 2274 H+ + 2274 phosphate + 1137 ADP + 1137 GDP + 39 tRNA(Ala) + 17 tRNA(Arg) + 19 tRNA(Asn) + 14 tRNA(Asp) + 14 tRNA(Cys) + 14 tRNA(Gln) + 28 tRNA(Glu) + 52 tRNA(Gly) + 6 tRNA(His) + 43 tRNA(Ile) + 52 tRNA(Leu) + 30 tRNA(Lys) + 17 tRNA(Met) + 42 tRNA(Phe) + 24 tRNA(Pro) + 46 tRNA(Ser) + 26 tRNA(Thr) + 13 tRNA(Trp) + 26 tRNA(Tyr) + 46 tRNA(Val) + YDL245C_peptide  (cytoplasm)

18183. r_YDL246C_peptide_translation
   1434 H2O + 717 ATP + 717 GTP + 32 Ala-tRNA(Ala) + 10 Arg-tRNA(Arg) + 13 Asn-tRNA(Asn) + 22 Asp-tRNA(Asp) + 6 Cys-tRNA(Cys) + 8 Gln-tRNA(Gln) + 18 Glu-tRNA(Glu) + 39 Gly-tRNA(Gly) + 8 His-tRNA(His) + 19 Ile-tRNA(Ile) + 20 Leu-tRNA(Leu) + 27 Lys-tRNA(Lys) + 7 Met-tRNA(Met) + 17 Phe-tRNA(Phe) + 17 Pro-tRNA(Pro) + 19 Ser-tRNA(Ser) + 19 Thr-tRNA(Thr) + 14 Tyr-tRNA(Tyr) + 43 Val-tRNA(Val) => 1434 H+ + 1434 phosphate + 717 ADP + 717 GDP + 32 tRNA(Ala) + 10 tRNA(Arg) + 13 tRNA(Asn) + 22 tRNA(Asp) + 6 tRNA(Cys) + 8 tRNA(Gln) + 18 tRNA(Glu) + 39 tRNA(Gly) + 8 tRNA(His) + 19 tRNA(Ile) + 20 tRNA(Leu) + 27 tRNA(Lys) + 7 tRNA(Met) + 17 tRNA(Phe) + 17 tRNA(Pro) + 19 tRNA(Ser) + 19 tRNA(Thr) + 14 tRNA(Tyr) + 43 tRNA(Val) + YDL246C_peptide  (cytoplasm)

18184. r_YDL247W_peptide_translation
   2442 H2O + 1221 ATP + 1221 GTP + 44 Ala-tRNA(Ala) + 24 Arg-tRNA(Arg) + 20 Asn-tRNA(Asn) + 22 Asp-tRNA(Asp) + 18 Cys-tRNA(Cys) + 15 Gln-tRNA(Gln) + 30 Glu-tRNA(Glu) + 43 Gly-tRNA(Gly) + 5 His-tRNA(His) + 42 Ile-tRNA(Ile) + 66 Leu-tRNA(Leu) + 40 Lys-tRNA(Lys) + 13 Met-tRNA(Met) + 38 Phe-tRNA(Phe) + 23 Pro-tRNA(Pro) + 52 Ser-tRNA(Ser) + 42 Thr-tRNA(Thr) + 16 Trp-tRNA(Trp) + 24 Tyr-tRNA(Tyr) + 33 Val-tRNA(Val) => 2442 H+ + 2442 phosphate + 1221 ADP + 1221 GDP + 44 tRNA(Ala) + 24 tRNA(Arg) + 20 tRNA(Asn) + 22 tRNA(Asp) + 18 tRNA(Cys) + 15 tRNA(Gln) + 30 tRNA(Glu) + 43 tRNA(Gly) + 5 tRNA(His) + 42 tRNA(Ile) + 66 tRNA(Leu) + 40 tRNA(Lys) + 13 tRNA(Met) + 38 tRNA(Phe) + 23 tRNA(Pro) + 52 tRNA(Ser) + 42 tRNA(Thr) + 16 tRNA(Trp) + 24 tRNA(Tyr) + 33 tRNA(Val) + YDL247W_peptide  (cytoplasm)